One subsystem of EMBL GEMs Chryseobacterium solincola DSM 22468, a genome-scale metabolic model of Chryseobacterium solincola DSM 22468: 3 reactions and 2 genes.
The model file names no subsystems; reactions are grouped by the subsystem or pathway that their identifiers have in BiGG, VMH, KEGG or MetaCyc, so a group may be only a fragment of its pathway.

- H2O + Nicotinamide adenine dinucleotide + Propanal → 2 H+ + Nicotinamide adenine dinucleotide - reduced + Propionate (n-C3:0) in the cytosol. Aldehyde dehydrogenase  propanal  NAD, encoded by WP_039345724.1.
- L-Arabinose + H+ + Nicotinamide adenine dinucleotide phosphate - reduced ⇌ Nicotinamide adenine dinucleotide phosphate + L Arabinitol in the cytosol. Arabinose reductase (EC 1.1.1.2, 1.1.1.21), encoded by WP_039342558.1.
- H2O + Formamide → Formate + Ammonium in the cytosol. FORAMD (EC 3.5.1.49), no gene assigned.

Genes: WP_039345724.1, WP_039342558.1

Subsystem: Carbohydrates and related molecules